Ascorbate and aldarate metabolism in an organism or community that the file does not name
Subsystem of Pseudomonas_E_sp__S3_bc03__testmultiplegenomes_RAST_fbamodel_SEED_model (TheMEMOLab/SalmonMicrobialGenomeAtlas_SMGA), a genome-scale metabolic model of an organism or community that the file does not name. It holds 6 reactions and 7 genes.
The model file names no subsystems; reactions are grouped by the subsystem or pathway that their identifiers have in BiGG, VMH, KEGG or MetaCyc, so a group may be only a fragment of its pathway.

- H2O + L-Arabinono-1,4-lactone → H+ + L-Arabinonate in the cytosol_0. L-Arabinono-1,4-lactone lactonohydrolase (EC 3.1.1.15), encoded by Pseudomonas_E_sp._S3_bc03__testmultiplegenomes.RAST.CDS.4595.
- L-Arabinonate → H2O + 2-Dehydro-3-deoxy-L-pentonate in the cytosol_0. L-Arabinonate hydro-lyase (EC 4.2.1.25), encoded by Pseudomonas_E_sp._S3_bc03__testmultiplegenomes.RAST.CDS.185.
- D-Mucic acid → H2O + 5-Dehydro-4-deoxy-D-glucarate in the cytosol_0. galactarate hydro lyase 5 dehydro 4 deoxy D glucarate forming (EC 4.2.1.42), encoded by Pseudomonas_E_sp._S3_bc03__testmultiplegenomes.RAST.CDS.1843.
- H+ + 5-Dehydro-4-deoxy-D-glucarate → H2O + CO2 + 2,5-Dioxopentanoate in the cytosol_0. 5-Dehydro-4-deoxy-D-glucarate hydro-lyase (decarboxylating) (EC 4.2.1.41), encoded by Pseudomonas_E_sp._S3_bc03__testmultiplegenomes.RAST.CDS.5405 or Pseudomonas_E_sp._S3_bc03__testmultiplegenomes.RAST.CDS.1847.
- D-Glucarate → H2O + 2-Dehydro-3-deoxy-D-glucarate in the cytosol_0. D-glucarate hydro-lyase (EC 4.2.1.40), encoded by Pseudomonas_E_sp._S3_bc03__testmultiplegenomes.RAST.CDS.5402 or Pseudomonas_E_sp._S3_bc03__testmultiplegenomes.RAST.CDS.5403.
- D-Glucarate → H2O + 5-Dehydro-4-deoxy-D-glucarate in the cytosol_0. D-Glucarate hydro-lyase (EC 4.2.1.40), encoded by Pseudomonas_E_sp._S3_bc03__testmultiplegenomes.RAST.CDS.5402 or Pseudomonas_E_sp._S3_bc03__testmultiplegenomes.RAST.CDS.5403.

Genes: Pseudomonas_E_sp._S3_bc03__testmultiplegenomes.RAST.CDS.4595, Pseudomonas_E_sp._S3_bc03__testmultiplegenomes.RAST.CDS.1843, Pseudomonas_E_sp._S3_bc03__testmultiplegenomes.RAST.CDS.5405, Pseudomonas_E_sp._S3_bc03__testmultiplegenomes.RAST.CDS.1847, Pseudomonas_E_sp._S3_bc03__testmultiplegenomes.RAST.CDS.185, Pseudomonas_E_sp._S3_bc03__testmultiplegenomes.RAST.CDS.5402, Pseudomonas_E_sp._S3_bc03__testmultiplegenomes.RAST.CDS.5403